One subsystem of E_rectale_ATCC33656 (cumbof/muODE), a genome-scale metabolic model of an organism or community that the file does not name: 5 reactions and 3 genes.

reaction | equation | compartment | EC | gene rule | PMID
(S)-Lactate:ferricytochrome-c 2-oxidoreductase | 2 Cytochrome c3+ + L-Lactate -> 2 H+ + Pyruvate + 2 Cytochrome c2+ | cytosol | 1.1.2.3 | NC_012781_1_1508 | -
pyruvate ferredoxin oxidoreductase | H+ + CO2 + Acetyl-CoA + 2 Reducedferredoxin <-> Pyruvate + CoA + 2 Oxidizedferredoxin | cytosol | 1.2.7.1 | - | -
acetyl-CoA:phosphate acetyltransferase | Phosphate + Acetyl-CoA <-> CoA + Acetylphosphate | cytosol | 2.3.1.8 | NC_012781_1_1255 | -
ATP:acetate phosphotransferase | ATP + Acetate <-> ADP + Acetylphosphate | cytosol | 2.7.2.1 | NC_012781_1_1303 | -
ATP:propanoate phosphotransferase | ATP + Propionate <-> ADP + Propionyl phosphate | cytosol | 2.7.2.15, 2.7.2.1 | NC_012781_1_1303 | -

Subsystem: lactate fermentation to acetate, CO2 and hydrogen (Desulfovibrionales)